# Metabolic pathways - Selenomonas sp. oral taxon 478 (part 2 of 5)
KEGG pathway sele01100
Organism: Selenomonas sp. oral taxon 478 (Prokaryotes > Bacteria > other Bacillota > Selenomonas)
Projected from a reference pathway through KEGG orthologs, so not all of it need apply to this organism.

## Citrate cycle, second carbon oxidation, 2-oxoglutarate => oxaloacetate (module M00011, complete in this genome)
  Alternative to steps 1-2: 2-Oxoglutarate <=> Succinyl-CoA. 2 Reduced ferredoxin + Succinyl-CoA + CO2 + 2 H+ <=> 2 Oxidized ferredoxin + 2-Oxoglutarate + CoA (R01197, EC 1.2.7.11, 1.2.7.3). Catalysed by 2-oxoglutarate/2-oxoacid ferredoxin oxidoreductase subunit alpha: ADJ74_05130; 2-oxoglutarate/2-oxoacid ferredoxin oxidoreductase subunit beta: ADJ74_05125; 2-oxoglutarate ferredoxin oxidoreductase subunit delta: ADJ74_05135; 2-oxoglutarate ferredoxin oxidoreductase subunit gamma: ADJ74_05120.
(4) Succinyl-CoA <=> Succinate. ATP + Succinate + CoA <=> ADP + Orthophosphate + Succinyl-CoA (R00405, EC 6.2.1.5). Catalysed by succinyl-CoA synthetase alpha subunit: ADJ74_03335; succinyl-CoA synthetase beta subunit: sucC (ADJ74_03330). Alternatively: Succinyl-CoA + Acetate <=> Acetyl-CoA + Succinate (R10343, EC 2.8.3.18). Catalysed by succinyl-CoA:acetate CoA-transferase: ADJ74_02510.
(5) Succinate <=> Fumarate. Quinone + Succinate <=> Hydroquinone + Fumarate (R02164, EC 1.3.5.1). Catalysed by succinate dehydrogenase flavoprotein subunit: sdhA (ADJ74_00810); succinate dehydrogenase iron-sulfur subunit: sdhB (ADJ74_00805), ADJ74_02930; succinate dehydrogenase cytochrome b subunit: ADJ74_00815, ADJ74_02935.
(6) Fumarate <=> (S)-Malate. (S)-Malate <=> Fumarate + H2O (R01082, EC 4.2.1.2). Catalysed by fumarate hydratase subunit alpha: ADJ74_00825; fumarate hydratase subunit beta: ADJ74_00820; fumarate hydratase, class II: ADJ74_01545.
(7) (S)-Malate <=> Oxaloacetate. (S)-Malate + NAD+ <=> Oxaloacetate + NADH + H+ (R00342, EC 1.1.1.37). Catalysed by malate dehydrogenase: ADJ74_09195.

## Ornithine biosynthesis, glutamate => ornithine (module M00028, complete in this genome)
(1) L-Glutamate <=> N-Acetyl-L-glutamate. Acetyl-CoA + L-Glutamate <=> CoA + N-Acetyl-L-glutamate (R00259, EC 2.3.1.1). Catalysed by amino-acid N-acetyltransferase: ADJ74_00330; glutamate N-acetyltransferase / amino-acid N-acetyltransferase: ADJ74_10100.
(2) N-Acetyl-L-glutamate <=> N-Acetyl-L-glutamate 5-phosphate. ATP + N-Acetyl-L-glutamate <=> ADP + N-Acetyl-L-glutamate 5-phosphate (R02649, EC 2.7.2.8). Catalysed by acetylglutamate kinase: ADJ74_10095.
(3) N-Acetyl-L-glutamate 5-phosphate <=> N-Acetyl-L-glutamate 5-semialdehyde. N-Acetyl-L-glutamate 5-semialdehyde + Orthophosphate + NADP+ <=> N-Acetyl-L-glutamate 5-phosphate + NADPH + H+ (R03443, EC 1.2.1.38). Catalysed by N-acetyl-gamma-glutamyl-phosphate reductase: argC (ADJ74_10105).
(4) N-Acetyl-L-glutamate 5-semialdehyde <=> N-Acetylornithine. N-Acetylornithine + 2-Oxoglutarate <=> N-Acetyl-L-glutamate 5-semialdehyde + L-Glutamate (R02283, EC 2.6.1.11). Catalysed by acetylornithine/N-succinyldiaminopimelate aminotransferase: ADJ74_10090.
(5) N-Acetylornithine <=> L-Ornithine. N-Acetylornithine + L-Glutamate <=> L-Ornithine + N-Acetyl-L-glutamate (R02282, EC 2.3.1.35). Catalysed by glutamate N-acetyltransferase / amino-acid N-acetyltransferase: ADJ74_10100.

## Guanine ribonucleotide biosynthesis, IMP => GDP,GTP (module M00050, complete in this genome)
(1) IMP <=> Xanthosine 5'-phosphate. IMP + NAD+ + H2O <=> Xanthosine 5'-phosphate + NADH + H+ (R01130, EC 1.1.1.205). Catalysed by IMP dehydrogenase: ADJ74_10565.
(2) Xanthosine 5'-phosphate <=> GMP. ATP + Xanthosine 5'-phosphate + Ammonia <=> AMP + Diphosphate + GMP (R01230, EC 6.3.5.2). Catalysed by GMP synthase (glutamine-hydrolysing): ADJ74_00105. Alternatively: ATP + Xanthosine 5'-phosphate + L-Glutamine + H2O <=> AMP + Diphosphate + GMP + L-Glutamate (R01231, EC 6.3.5.2). Catalysed by GMP synthase (glutamine-hydrolysing): ADJ74_00105.
(3) GMP <=> GDP. ATP + GMP <=> ADP + GDP (R00332, EC 2.7.4.8). Catalysed by guanylate kinase: ADJ74_06410.
(4) GDP <=> GTP. ATP + GDP <=> ADP + GTP (R00330, EC 2.7.4.6). Catalysed by nucleoside-diphosphate kinase: ADJ74_06360.

## Pyrimidine ribonucleotide biosynthesis, UMP => UDP/UTP,CDP/CTP (module M00052, complete in this genome)
(1) UMP <=> UDP. ATP + UMP <=> ADP + UDP (R00158, EC 2.7.4.22). Catalysed by uridylate kinase: pyrH (ADJ74_10170).
(2) UDP <=> UTP. ATP + UDP <=> ADP + UTP (R00156, EC 2.7.4.6). Catalysed by nucleoside-diphosphate kinase: ADJ74_06360.
(3) UTP <=> CTP. ATP + UTP + Ammonia <=> ADP + Orthophosphate + CTP (R00571, EC 6.3.4.2). Catalysed by CTP synthase: ADJ74_07825. Alternatively: ATP + UTP + L-Glutamine + H2O <=> ADP + Orthophosphate + CTP + L-Glutamate (R00573, EC 6.3.4.2). Catalysed by CTP synthase: ADJ74_07825.
(4) CTP <=> CDP. ATP + CDP <=> ADP + CTP (R00570, EC 2.7.4.6). Catalysed by nucleoside-diphosphate kinase: ADJ74_06360.

## ADP-LDmanHep biosynthesis, sedoheptulose-7P => ADP-LDmanHep (module M00064, complete in this genome)
(1) Sedoheptulose 7-phosphate <=> D-glycero-beta-D-manno-Heptose 7-phosphate (R05645, EC 5.3.1.28). Catalysed by D-sedoheptulose 7-phosphate isomerase: ADJ74_04475.
(2) D-glycero-beta-D-manno-Heptose 7-phosphate <=> D-glycero-beta-D-manno-Heptose 1,7-bisphosphate. ATP + D-glycero-beta-D-manno-Heptose 7-phosphate <=> ADP + D-glycero-beta-D-manno-Heptose 1,7-bisphosphate (R05646, EC 2.7.1.167). Catalysed by D-glycero-beta-D-manno-heptose-7-phosphate kinase: ADJ74_05165, ADJ74_05190.
(3) D-glycero-beta-D-manno-Heptose 1,7-bisphosphate <=> D-glycero-beta-D-manno-Heptose 1-phosphate. D-glycero-beta-D-manno-Heptose 1,7-bisphosphate + H2O <=> D-glycero-beta-D-manno-Heptose 1-phosphate + Orthophosphate (R05647, EC 3.1.3.82). Catalysed by D-glycero-D-manno-heptose 1,7-bisphosphate phosphatase: ADJ74_05200.
(4) D-glycero-beta-D-manno-Heptose 1-phosphate <=> ADP-D-glycero-beta-D-manno-heptose. ATP + D-glycero-beta-D-manno-Heptose 1-phosphate <=> Diphosphate + ADP-D-glycero-beta-D-manno-heptose (R05644, EC 2.7.7.70). Catalysed by D-glycero-beta-D-manno-heptose 1-phosphate adenylyltransferase: ADJ74_05170.
(5) ADP-D-glycero-beta-D-manno-heptose <=> ADP-L-glycero-beta-D-manno-heptose (R05176, EC 5.1.3.20). Catalysed by ADP-L-glycero-D-manno-heptose 6-epimerase: ADJ74_05195.

## Coenzyme A biosynthesis, pantothenate => CoA (module M00120, complete in this genome)
(1) Pantothenate <=> D-4'-Phosphopantothenate. ATP + Pantothenate <=> ADP + D-4'-Phosphopantothenate (R03018, EC 2.7.1.33). Catalysed by type III pantothenate kinase: ADJ74_07950.
(2) D-4'-Phosphopantothenate <=> (R)-4'-Phosphopantothenoyl-L-cysteine. CTP + D-4'-Phosphopantothenate + L-Cysteine <=> CMP + Diphosphate + (R)-4'-Phosphopantothenoyl-L-cysteine (R04231, EC 6.3.2.5). Catalysed by phosphopantothenoylcysteine decarboxylase / phosphopantothenate---cysteine ligase: ADJ74_06420.
(3) (R)-4'-Phosphopantothenoyl-L-cysteine <=> Pantetheine 4'-phosphate. (R)-4'-Phosphopantothenoyl-L-cysteine <=> Pantetheine 4'-phosphate + CO2 (R03269, EC 4.1.1.36). Catalysed by phosphopantothenoylcysteine decarboxylase / phosphopantothenate---cysteine ligase: ADJ74_06420.
(4) Pantetheine 4'-phosphate <=> Dephospho-CoA. ATP + Pantetheine 4'-phosphate <=> Diphosphate + Dephospho-CoA (R03035, EC 2.7.7.3). Catalysed by pantetheine-phosphate adenylyltransferase: coaD (ADJ74_00535).
(5) Dephospho-CoA <=> CoA. ATP + Dephospho-CoA <=> ADP + CoA (R00130, EC 2.7.1.24). Catalysed by dephospho-CoA kinase: ADJ74_06375.

## Adenine ribonucleotide biosynthesis, IMP => ADP,ATP (module M00049, complete in this genome)
(1) IMP <=> N6-(1,2-Dicarboxyethyl)-AMP. GTP + IMP + L-Aspartate <=> GDP + Orthophosphate + N6-(1,2-Dicarboxyethyl)-AMP (R01135, EC 6.3.4.4). Catalysed by adenylosuccinate synthase: ADJ74_03205.
(2) N6-(1,2-Dicarboxyethyl)-AMP <=> AMP. N6-(1,2-Dicarboxyethyl)-AMP <=> Fumarate + AMP (R01083, EC 4.3.2.2). Catalysed by adenylosuccinate lyase: ADJ74_03200.
(3) AMP <=> ADP. ATP + AMP <=> 2 ADP (R00127, EC 2.7.4.3). Catalysed by adenylate kinase: ADJ74_02280.
(4) ADP <=> ATP. ATP + NDP <=> ADP + Nucleoside triphosphate (R00331, EC 2.7.4.6). Catalysed by nucleoside-diphosphate kinase: ADJ74_06360.

## Polyamine biosynthesis, arginine => agmatine => putrescine => spermidine (module M00133, complete in this genome)
(1) L-Arginine <=> Agmatine. L-Arginine <=> Agmatine + CO2 (R00566, EC 4.1.1.19). Catalysed by arginine decarboxylase: ADJ74_01475, ADJ74_09285.
(2) Agmatine <=> Putrescine. Agmatine + H2O <=> Putrescine + Urea (R01157, EC 3.5.3.11). Catalysed by agmatinase: ADJ74_09295.
(3) New starting compound: S-Adenosyl-L-methionine <=> S-Adenosylmethioninamine. S-Adenosyl-L-methionine + H+ <=> S-Adenosylmethioninamine + CO2 (R00178, EC 4.1.1.50). Catalysed by S-adenosylmethionine decarboxylase: ADJ74_08940.
(4) S-Adenosylmethioninamine + Putrescine <=> Spermidine. S-Adenosylmethioninamine + Putrescine <=> 5'-Methylthioadenosine + Spermidine (R01920, EC 2.5.1.16). Catalysed by spermidine synthase: ADJ74_09290.

## CMP-KDO biosynthesis, ribulose-5P => CMP-KDO (module M00063, complete in this genome)
(1) D-Ribulose 5-phosphate <=> D-Arabinose 5-phosphate. D-Arabinose 5-phosphate <=> D-Ribulose 5-phosphate (R01530, EC 5.3.1.13). Catalysed by arabinose-5-phosphate isomerase: ADJ74_06255.
(2) D-Arabinose 5-phosphate <=> 3-Deoxy-D-manno-octulosonate 8-phosphate. 3-Deoxy-D-manno-octulosonate 8-phosphate + Orthophosphate <=> Phosphoenolpyruvate + D-Arabinose 5-phosphate + H2O (R03254, EC 2.5.1.55). Catalysed by 2-dehydro-3-deoxyphosphooctonate aldolase (KDO 8-P synthase): ADJ74_06250.
(3) 3-Deoxy-D-manno-octulosonate 8-phosphate <=> 3-Deoxy-D-manno-octulosonate. 3-Deoxy-D-manno-octulosonate 8-phosphate + H2O <=> 3-Deoxy-D-manno-octulosonate + Orthophosphate (R03350, EC 3.1.3.45). Catalysed by 3-deoxy-D-manno-octulosonate 8-phosphate phosphatase (KDO 8-P phosphatase): ADJ74_06260.
(4) 3-Deoxy-D-manno-octulosonate <=> CMP-3-deoxy-D-manno-octulosonate. CTP + 3-Deoxy-D-manno-octulosonate <=> Diphosphate + CMP-3-deoxy-D-manno-octulosonate (R03351, EC 2.7.7.38). Catalysed by 3-deoxy-manno-octulosonate cytidylyltransferase (CMP-KDO synthetase): ADJ74_06245.

## C1-unit interconversion, prokaryotes (module M00140, complete in this genome)
(1) Tetrahydrofolate <=> 5,10-Methylenetetrahydrofolate. 5,10-Methylenetetrahydrofolate + Glycine + H2O <=> Tetrahydrofolate + L-Serine (R00945, EC 2.1.2.1). Catalysed by glycine hydroxymethyltransferase: ADJ74_03725, ADJ74_07415.
(2) 5,10-Methylenetetrahydrofolate <=> 5,10-Methenyltetrahydrofolate. 5,10-Methylenetetrahydrofolate + NADP+ <=> 5,10-Methenyltetrahydrofolate + NADPH (R01220, EC 1.5.1.5). Catalysed by methylenetetrahydrofolate dehydrogenase (NADP+) / methenyltetrahydrofolate cyclohydrolase: ADJ74_02550.
(3) 5,10-Methenyltetrahydrofolate <=> 10-Formyltetrahydrofolate. 5,10-Methenyltetrahydrofolate + H2O <=> 10-Formyltetrahydrofolate + H+ (R01655, EC 3.5.4.9). Catalysed by methylenetetrahydrofolate dehydrogenase (NADP+) / methenyltetrahydrofolate cyclohydrolase: ADJ74_02550.
(4) 10-Formyltetrahydrofolate <=> Tetrahydrofolate. Tetrahydrofolate + Formate + ATP <=> ADP + Orthophosphate + 10-Formyltetrahydrofolate (R00943, EC 6.3.4.3). Catalysed by formate--tetrahydrofolate ligase: ADJ74_02545.

## Galactose degradation, Leloir pathway, galactose => alpha-D-glucose-1P (module M00632, complete in this genome)
(1) D-Galactose <=> alpha-D-Galactose (R10619, EC 5.1.3.3). Catalysed by aldose 1-epimerase: ADJ74_03325.
(2) alpha-D-Galactose <=> alpha-D-Galactose 1-phosphate. ATP + alpha-D-Galactose <=> ADP + alpha-D-Galactose 1-phosphate (R01092, EC 2.7.1.6). Catalysed by galactokinase: ADJ74_06735.
(3) alpha-D-Galactose 1-phosphate + UDP-glucose <=> UDP-alpha-D-galactose + D-Glucose 1-phosphate. UDP-glucose + alpha-D-Galactose 1-phosphate <=> D-Glucose 1-phosphate + UDP-alpha-D-galactose (R00955, EC 2.7.7.12). Catalysed by UDPglucose--hexose-1-phosphate uridylyltransferase: ADJ74_06745.
(4) UDP-alpha-D-galactose <=> UDP-glucose. UDP-glucose <=> UDP-alpha-D-galactose (R00291, EC 5.1.3.2). Catalysed by UDP-glucose 4-epimerase: ADJ74_06740.

## Leucine biosynthesis, 2-oxoisovalerate => 2-oxoisocaproate (module M00432, complete in this genome)
(1) 3-Methyl-2-oxobutanoic acid + Acetyl-CoA <=> alpha-Isopropylmalate. alpha-Isopropylmalate + CoA <=> Acetyl-CoA + 3-Methyl-2-oxobutanoic acid + H2O (R01213, EC 2.3.3.13). Catalysed by 2-isopropylmalate synthase: ADJ74_07760.
(2) alpha-Isopropylmalate => (2R,3S)-3-Isopropylmalate. alpha-Isopropylmalate <=> 2-Isopropylmaleate + H2O (R03968, EC 4.2.1.33). Catalysed by 3-isopropylmalate/(R)-2-methylmalate dehydratase large subunit: ADJ74_06175; 3-isopropylmalate/(R)-2-methylmalate dehydratase small subunit: leuD (ADJ74_06180). Then: (2R,3S)-3-Isopropylmalate <=> 2-Isopropylmaleate + H2O (R04001, EC 4.2.1.33). Catalysed by 3-isopropylmalate/(R)-2-methylmalate dehydratase large subunit: ADJ74_06175; 3-isopropylmalate/(R)-2-methylmalate dehydratase small subunit: leuD.
(3) (2R,3S)-3-Isopropylmalate <=> 4-Methyl-2-oxopentanoate. (2R,3S)-3-Isopropylmalate + NAD+ <=> (2S)-2-Isopropyl-3-oxosuccinate + NADH + H+ (R04426, EC 1.1.1.85). Catalysed by 3-isopropylmalate dehydrogenase: ADJ74_06185. Then: 4-Methyl-2-oxopentanoate + CO2 <=> (2S)-2-Isopropyl-3-oxosuccinate (R01652). Non-enzymatic.

## dTDP-L-Rha biosynthesis, Glc-1P => dTDP-L-Rha (module M00793, complete in this genome)
(1) D-Glucose 1-phosphate <=> dTDP-glucose. dTTP + D-Glucose 1-phosphate <=> Diphosphate + dTDP-glucose (R02328, EC 2.7.7.24). Catalysed by glucose-1-phosphate thymidylyltransferase: ADJ74_00745.
(2) dTDP-glucose <=> dTDP-4-oxo-6-deoxy-D-glucose. dTDP-glucose <=> dTDP-4-oxo-6-deoxy-D-glucose + H2O (R06513, EC 4.2.1.46). Catalysed by dTDP-glucose 4,6-dehydratase: ADJ74_08330.
(3) dTDP-4-oxo-6-deoxy-D-glucose <=> dTDP-4-dehydro-beta-L-rhamnose (R06514, EC 5.1.3.13). Catalysed by dTDP-4-dehydrorhamnose 3,5-epimerase: ADJ74_00740, ADJ74_07920.
(4) dTDP-4-dehydro-beta-L-rhamnose <=> dTDP-L-rhamnose. dTDP-L-rhamnose + NADP+ <=> dTDP-4-dehydro-beta-L-rhamnose + NADPH + H+ (R02777, EC 1.1.1.133). Catalysed by dTDP-4-dehydrorhamnose reductase: ADJ74_02720.

## Glycogen biosynthesis, glucose-1P => glycogen/starch (module M00854, complete in this genome)
(1) D-Glucose 1-phosphate <=> UDP-glucose. UTP + D-Glucose 1-phosphate <=> Diphosphate + UDP-glucose (R00289, EC 2.7.7.9). Catalysed by UTP--glucose-1-phosphate uridylyltransferase: ADJ74_09355.
(2) UDP-glucose <=> Amylose. Reaction R00292. No gene is listed for this step.
(3) From the substrate of step 1: D-Glucose 1-phosphate <=> ADP-glucose. ATP + D-Glucose 1-phosphate <=> Diphosphate + ADP-glucose (R00948, EC 2.7.7.27). Catalysed by glucose-1-phosphate adenylyltransferase: ADJ74_01070, glgC (ADJ74_01075).
(4) ADP-glucose <=> Amylose. ADP-glucose + Amylose <=> ADP + Amylose (R02421, EC 2.4.1.21). Catalysed by starch synthase: ADJ74_01055.
(5) Amylose <=> Starch (R02110, EC 2.4.1.18). Catalysed by 1,4-alpha-glucan branching enzyme: ADJ74_01060.

## Thiamine salvage pathway, HMP/HET => TMP (module M00899, complete in this genome)
(1) 5-(2-Hydroxyethyl)-4-methylthiazole <=> 4-Methyl-5-(2-phosphooxyethyl)thiazole. ATP + 5-(2-Hydroxyethyl)-4-methylthiazole <=> ADP + 4-Methyl-5-(2-phosphooxyethyl)thiazole (R04448, EC 2.7.1.50). Catalysed by hydroxyethylthiazole kinase: ADJ74_00735.
(2) New starting compound: 4-Amino-5-hydroxymethyl-2-methylpyrimidine <=> 4-Amino-2-methyl-5-(phosphooxymethyl)pyrimidine. ATP + 4-Amino-5-hydroxymethyl-2-methylpyrimidine <=> ADP + 4-Amino-2-methyl-5-(phosphooxymethyl)pyrimidine (R03471, EC 2.7.1.49). Catalysed by hydroxymethylpyrimidine/phosphomethylpyrimidine kinase: ADJ74_00725.
(3) 4-Amino-2-methyl-5-(phosphooxymethyl)pyrimidine <=> 4-Amino-5-hydroxymethyl-2-methylpyrimidine diphosphate. ATP + 4-Amino-2-methyl-5-(phosphooxymethyl)pyrimidine <=> ADP + 4-Amino-5-hydroxymethyl-2-methylpyrimidine diphosphate (R04509, EC 2.7.4.7). Catalysed by hydroxymethylpyrimidine/phosphomethylpyrimidine kinase: ADJ74_00725.
(4) 4-Amino-5-hydroxymethyl-2-methylpyrimidine diphosphate + 4-Methyl-5-(2-phosphooxyethyl)thiazole <=> Thiamin monophosphate. 4-Amino-5-hydroxymethyl-2-methylpyrimidine diphosphate + 4-Methyl-5-(2-phosphooxyethyl)thiazole <=> Diphosphate + Thiamin monophosphate (R03223, EC 2.5.1.3). Catalysed by thiamine-phosphate pyrophosphorylase: ADJ74_00730.

## Proline biosynthesis, glutamate => proline (module M00015, complete in this genome)
(1) L-Glutamate <=> L-Glutamyl 5-phosphate. ATP + L-Glutamate <=> ADP + L-Glutamyl 5-phosphate (R00239, EC 2.7.2.11). Catalysed by glutamate 5-kinase: ADJ74_00205.
(2) L-Glutamyl 5-phosphate <=> L-Glutamate 5-semialdehyde. L-Glutamate 5-semialdehyde + Orthophosphate + NADP+ <=> L-Glutamyl 5-phosphate + NADPH + H+ (R03313, EC 1.2.1.41). Catalysed by glutamate-5-semialdehyde dehydrogenase: proA (ADJ74_00200).
(3) L-Glutamate 5-semialdehyde <=> (S)-1-Pyrroline-5-carboxylate. L-Glutamate 5-semialdehyde <=> (S)-1-Pyrroline-5-carboxylate + H2O (R03314). Non-enzymatic.
(4) (S)-1-Pyrroline-5-carboxylate <=> L-Proline. L-Proline + NADP+ <=> (S)-1-Pyrroline-5-carboxylate + NADPH + H+ (R01251, EC 1.5.1.2). Catalysed by pyrroline-5-carboxylate reductase: ADJ74_07250.

## Dissimilatory nitrate reduction, nitrate => ammonia (module M00530, complete in this genome)
(1) Nitrate <=> Nitrite. Nitrite + Acceptor + H2O <=> Nitrate + Reduced acceptor (R00798, EC 1.7.99.-). Catalysed by nitrate reductase / nitrite oxidoreductase, alpha subunit: narZ (ADJ74_05305); nitrate reductase / nitrite oxidoreductase, beta subunit: narH (ADJ74_05310); nitrate reductase gamma subunit: ADJ74_05320. Alternatively: Nitrate + Hydroquinone <=> Nitrite + Quinone + H2O (R09497, EC 1.7.5.1). Catalysed by nitrate reductase / nitrite oxidoreductase, alpha subunit: narZ; nitrate reductase / nitrite oxidoreductase, beta subunit: narH; nitrate reductase gamma subunit: ADJ74_05320.
(2) Nitrite <=> Ammonia. Ammonia + 2 H2O + 6 Ferricytochrome c <=> Nitrite + 6 Ferrocytochrome c + 6 H+ (R05712, EC 1.7.2.2). Catalysed by nitrite reductase (cytochrome c-552): ADJ74_08470; cytochrome c nitrite reductase small subunit: ADJ74_08465.

## Phosphatidylethanolamine (PE) biosynthesis, PA => PS => PE (module M00093, complete in this genome)
(1) Phosphatidate <=> CDP-diacylglycerol. CTP + Phosphatidate <=> Diphosphate + CDP-diacylglycerol (R01799, EC 2.7.7.41). Catalysed by phosphatidate cytidylyltransferase: ADJ74_10150.
(2) CDP-diacylglycerol <=> Phosphatidylserine. CDP-diacylglycerol + L-Serine <=> CMP + Phosphatidylserine (R01800, EC 2.7.8.8). Catalysed by CDP-diacylglycerol---serine O-phosphatidyltransferase: ADJ74_08055.
(3) Phosphatidylserine <=> Phosphatidylethanolamine. Phosphatidylserine <=> Phosphatidylethanolamine + CO2 (R02055, EC 4.1.1.65). Catalysed by phosphatidylserine decarboxylase: ADJ74_08050.

## Arginine biosynthesis, ornithine => arginine (module M00844, complete in this genome)
(1) Carbamoyl phosphate + L-Ornithine <=> L-Citrulline. Carbamoyl phosphate + L-Ornithine <=> Orthophosphate + L-Citrulline (R01398, EC 2.1.3.3). Catalysed by ornithine carbamoyltransferase: ADJ74_10085.
(2) L-Citrulline + L-Aspartate <=> N-(L-Arginino)succinate. ATP + L-Citrulline + L-Aspartate <=> AMP + Diphosphate + N-(L-Arginino)succinate (R01954, EC 6.3.4.5). Catalysed by argininosuccinate synthase: ADJ74_10080.
(3) N-(L-Arginino)succinate <=> L-Arginine + Fumarate. N-(L-Arginino)succinate <=> Fumarate + L-Arginine (R01086, EC 4.3.2.1). Catalysed by argininosuccinate lyase: ADJ74_10075.

## Heme biosynthesis, archaea, siroheme => heme (module M00847, complete in this genome)
(1) Siroheme <=> 12,18-Didecarboxysiroheme. Siroheme <=> 12,18-Didecarboxysiroheme + 2 CO2 (R12000, EC 4.1.1.111). Catalysed by siroheme decarboxylase: ADJ74_08260, ADJ74_08265.
(2) 12,18-Didecarboxysiroheme <=> Fe-coproporphyrin III (R12001). Catalysed by Fe-coproporphyrin III synthase: ADJ74_05495.
(3) Fe-coproporphyrin III <=> Heme. Fe-coproporphyrin III + 2 S-Adenosyl-L-methionine <=> Heme + 2 CO2 + 2 5'-Deoxyadenosine + 2 L-Methionine (R12002, EC 1.3.98.6). Catalysed by AdoMet-dependent heme synthase: ADJ74_05500.

## GDP-Man biosynthesis, Man => GDP-Man (module M01015, complete in this genome)
(1) D-Mannose <=> D-Mannose 6-phosphate. ATP + D-Mannose <=> ADP + D-Mannose 6-phosphate (R01326, EC 2.7.1.1). Catalysed by hexokinase: ADJ74_06025.
(2) D-Mannose 6-phosphate <=> D-Mannose 1-phosphate (R01818, EC 5.4.2.8). Catalysed by phosphomannomutase: ADJ74_01140.
(3) D-Mannose 1-phosphate <=> GDP-mannose. GTP + D-Mannose 1-phosphate <=> Diphosphate + GDP-mannose (R00885, EC 2.7.7.13). Catalysed by mannose-1-phosphate guanylyltransferase: ADJ74_01335.

## Cysteine biosynthesis, serine => cysteine (module M00021, complete in this genome)
(1) L-Serine <=> O-Acetyl-L-serine. L-Serine + Acetyl-CoA <=> O-Acetyl-L-serine + CoA (R00586, EC 2.3.1.30). Catalysed by serine O-acetyltransferase: ADJ74_10315.
(2) O-Acetyl-L-serine + Hydrogen sulfide <=> L-Cysteine. O-Acetyl-L-serine + Hydrogen sulfide <=> L-Cysteine + Acetate (R00897, EC 2.5.1.47). Catalysed by cysteine synthase: ADJ74_05815.

## GDP-L-Fuc biosynthesis, GDP-Man => GDP-L-Fuc (module M01016, complete in this genome)
(1) GDP-mannose <=> GDP-4-dehydro-6-deoxy-D-mannose. GDP-mannose <=> GDP-4-dehydro-6-deoxy-D-mannose + H2O (R00888, EC 4.2.1.47). Catalysed by GDPmannose 4,6-dehydratase: ADJ74_01375.
(2) GDP-4-dehydro-6-deoxy-D-mannose <=> GDP-L-fucose. GDP-L-fucose + NADP+ <=> GDP-4-dehydro-6-deoxy-D-mannose + NADPH + H+ (R05692, EC 1.1.1.271). Catalysed by GDP-L-fucose synthase: ADJ74_01355, ADJ74_01360.

## De novo purine biosynthesis, PRPP + glutamine => IMP (module M00048, partly present)
(1) 5-Phospho-alpha-D-ribose 1-diphosphate + L-Glutamine <=> 5-Phosphoribosylamine. 5-Phosphoribosylamine + Diphosphate + L-Glutamate <=> L-Glutamine + 5-Phospho-alpha-D-ribose 1-diphosphate + H2O (R01072, EC 2.4.2.14). Catalysed by amidophosphoribosyltransferase: ADJ74_00155.
(2) 5-Phosphoribosylamine <=> 5'-Phosphoribosylglycinamide. ATP + 5-Phosphoribosylamine + Glycine <=> ADP + Orthophosphate + 5'-Phosphoribosylglycinamide (R04144, EC 6.3.4.13). Catalysed by phosphoribosylamine---glycine ligase: ADJ74_00135.
(3) 5'-Phosphoribosylglycinamide <=> 5'-Phosphoribosyl-N-formylglycinamide. 10-Formyltetrahydrofolate + 5'-Phosphoribosylglycinamide <=> Tetrahydrofolate + 5'-Phosphoribosyl-N-formylglycinamide (R04325, EC 2.1.2.2). Catalysed by phosphoribosylglycinamide formyltransferase 1: ADJ74_00145.
(4) 5'-Phosphoribosyl-N-formylglycinamide <=> 2-(Formamido)-N1-(5'-phosphoribosyl)acetamidine. ATP + 5'-Phosphoribosyl-N-formylglycinamide + L-Glutamine + H2O <=> ADP + Orthophosphate + 2-(Formamido)-N1-(5'-phosphoribosyl)acetamidine + L-Glutamate (R04463, EC 6.3.5.3). Catalysed by phosphoribosylformylglycinamidine synthase: ADJ74_06760.
(5) 2-(Formamido)-N1-(5'-phosphoribosyl)acetamidine <=> Aminoimidazole ribotide. ATP + 2-(Formamido)-N1-(5'-phosphoribosyl)acetamidine <=> ADP + Orthophosphate + Aminoimidazole ribotide (R04208, EC 6.3.3.1). Catalysed by phosphoribosylformylglycinamidine cyclo-ligase: ADJ74_00150.
(6) Aminoimidazole ribotide <=> 5-Carboxyamino-1-(5-phospho-D-ribosyl)imidazole. Reaction R07404. No gene is listed for this step.
(7) 5-Carboxyamino-1-(5-phospho-D-ribosyl)imidazole <=> 1-(5-Phospho-D-ribosyl)-5-amino-4-imidazolecarboxylate (R07405, EC 5.4.99.18). Catalysed by 5-(carboxyamino)imidazole ribonucleotide mutase: ADJ74_00165.
(8) 1-(5-Phospho-D-ribosyl)-5-amino-4-imidazolecarboxylate <=> 1-(5'-Phosphoribosyl)-5-amino-4-(N-succinocarboxamide)-imidazole. ATP + 1-(5-Phospho-D-ribosyl)-5-amino-4-imidazolecarboxylate + L-Aspartate <=> ADP + Orthophosphate + 1-(5'-Phosphoribosyl)-5-amino-4-(N-succinocarboxamide)-imidazole (R04591, EC 6.3.2.6). Catalysed by phosphoribosylaminoimidazole-succinocarboxamide synthase: ADJ74_00160.
(9) 1-(5'-Phosphoribosyl)-5-amino-4-(N-succinocarboxamide)-imidazole <=> 1-(5'-Phosphoribosyl)-5-amino-4-imidazolecarboxamide. 1-(5'-Phosphoribosyl)-5-amino-4-(N-succinocarboxamide)-imidazole <=> Fumarate + 1-(5'-Phosphoribosyl)-5-amino-4-imidazolecarboxamide (R04559, EC 4.3.2.2). Catalysed by adenylosuccinate lyase: ADJ74_03200.
(10) 1-(5'-Phosphoribosyl)-5-amino-4-imidazolecarboxamide <=> 1-(5'-Phosphoribosyl)-5-formamido-4-imidazolecarboxamide. 10-Formyltetrahydrofolate + 1-(5'-Phosphoribosyl)-5-amino-4-imidazolecarboxamide <=> Tetrahydrofolate + 1-(5'-Phosphoribosyl)-5-formamido-4-imidazolecarboxamide (R04560, EC 2.1.2.3). Catalysed by phosphoribosylaminoimidazolecarboxamide formyltransferase / IMP cyclohydrolase: ADJ74_03865.
(11) 1-(5'-Phosphoribosyl)-5-formamido-4-imidazolecarboxamide <=> IMP. IMP + H2O <=> 1-(5'-Phosphoribosyl)-5-formamido-4-imidazolecarboxamide (R01127, EC 3.5.4.10). Catalysed by phosphoribosylaminoimidazolecarboxamide formyltransferase / IMP cyclohydrolase: ADJ74_03865.

## Reductive pentose phosphate cycle (Calvin cycle) (module M00165, partly present)
(1) CO2 + D-Ribulose 1,5-bisphosphate <=> 3-Phospho-D-glycerate. Reaction R00024. No gene is listed for this step.
(2) 3-Phospho-D-glycerate <=> 3-Phospho-D-glyceroyl phosphate. Reaction R01512 (pgk), as in step 7 of module M00001.
(3) 3-Phospho-D-glyceroyl phosphate <=> D-Glyceraldehyde 3-phosphate. Reaction R01061 (ADJ74_01290), as in step 6 of module M00001.
(4) D-Glyceraldehyde 3-phosphate <=> Glycerone phosphate. Reaction R01015 (ADJ74_01280), as in step 5 of module M00001.
(5) D-Glyceraldehyde 3-phosphate + Glycerone phosphate <=> D-Fructose 1,6-bisphosphate. Reaction R01068 (ADJ74_03435, ADJ74_10050), as in step 4 of module M00001.
(6) D-Fructose 1,6-bisphosphate <=> D-Fructose 6-phosphate. Reaction R00762 (ADJ74_07160), as in step 8 of module M00003.
(7) D-Fructose 6-phosphate + D-Glyceraldehyde 3-phosphate <=> D-Erythrose 4-phosphate + D-Xylulose 5-phosphate (R01067, EC 2.2.1.1). Catalysed by transketolase: ADJ74_01365, ADJ74_10060, ADJ74_10065.
(8) D-Erythrose 4-phosphate + Glycerone phosphate <=> Sedoheptulose 1,7-bisphosphate. Sedoheptulose 1,7-bisphosphate <=> Glycerone phosphate + D-Erythrose 4-phosphate (R01829, EC 4.1.2.13). Catalysed by fructose-bisphosphate aldolase, class I: ADJ74_03435; fructose-bisphosphate aldolase, class II: ADJ74_10050.
(9) From the product of step 7: D-Erythrose 4-phosphate + D-Fructose 6-phosphate <=> Sedoheptulose 7-phosphate + D-Glyceraldehyde 3-phosphate. Reaction R08575. No gene is listed for this step.
(10) From the product of step 8: Sedoheptulose 1,7-bisphosphate <=> Sedoheptulose 7-phosphate. Reaction R01845. No gene is listed for this step.
(11) Sedoheptulose 7-phosphate + D-Glyceraldehyde 3-phosphate <=> D-Ribose 5-phosphate + D-Xylulose 5-phosphate (R01641, EC 2.2.1.1). Catalysed by transketolase: ADJ74_01365, ADJ74_10060, ADJ74_10065.
(12) D-Ribose 5-phosphate <=> D-Ribulose 5-phosphate (R01056, EC 5.3.1.6). Catalysed by ribose 5-phosphate isomerase B: ADJ74_07410.
(13) From the product of step 11: D-Xylulose 5-phosphate <=> D-Ribulose 5-phosphate. D-Ribulose 5-phosphate <=> D-Xylulose 5-phosphate (R01529, EC 5.1.3.1). Catalysed by ribulose-phosphate 3-epimerase: ADJ74_08140.
(14) D-Ribulose 5-phosphate <=> D-Ribulose 1,5-bisphosphate. Reaction R01523. No gene is listed for this step.

## Tetrahydrofolate biosynthesis, GTP => THF (module M00126, partly present)
(1) GTP <=> Formamidopyrimidine nucleoside triphosphate. Reaction R00428 (ADJ74_07535, ADJ74_08150), as in step 1 of module M00988.
(2) Formamidopyrimidine nucleoside triphosphate <=> 2,5-Diaminopyrimidine nucleoside triphosphate. Reaction R05046 (ADJ74_07535, ADJ74_08150), as in step 2 of module M00988.
(3) 2,5-Diaminopyrimidine nucleoside triphosphate <=> 2,5-Diamino-6-(5'-triphosphoryl-3',4'-trihydroxy-2'-oxopentyl)-amino-4-oxopyrimidine. Reaction R05048 (ADJ74_07535, ADJ74_08150), as in step 3 of module M00988.
(4) 2,5-Diamino-6-(5'-triphosphoryl-3',4'-trihydroxy-2'-oxopentyl)-amino-4-oxopyrimidine <=> 7,8-Dihydroneopterin 3'-triphosphate. Reaction R04639 (ADJ74_07535, ADJ74_08150), as in step 4 of module M00988.
(5) 7,8-Dihydroneopterin 3'-triphosphate <=> Dihydroneopterin phosphate. Reaction R04638. No gene is listed for this step.
(6) Dihydroneopterin phosphate <=> 7,8-Dihydroneopterin. Reaction R04621. No gene is listed for this step.
(7) 7,8-Dihydroneopterin <=> 6-(Hydroxymethyl)-7,8-dihydropterin. 7,8-Dihydroneopterin <=> Glycolaldehyde + 6-(Hydroxymethyl)-7,8-dihydropterin (R03504, EC 4.1.2.25). Catalysed by 7,8-dihydroneopterin aldolase/epimerase/oxygenase: ADJ74_07545.
(8) 6-(Hydroxymethyl)-7,8-dihydropterin <=> 6-Hydroxymethyl-7,8-dihydropterin diphosphate. ATP + 6-(Hydroxymethyl)-7,8-dihydropterin <=> AMP + 6-Hydroxymethyl-7,8-dihydropterin diphosphate (R03503, EC 2.7.6.3). Catalysed by 2-amino-4-hydroxy-6-hydroxymethyldihydropteridine diphosphokinase: ADJ74_07550.
(9) From the product of step 7: 6-(Hydroxymethyl)-7,8-dihydropterin <=> Dihydropteroate. 6-(Hydroxymethyl)-7,8-dihydropterin + 4-Aminobenzoate <=> Dihydropteroate + H2O (R03066, EC 2.5.1.15). Catalysed by dihydropteroate synthase: ADJ74_07540.
(10) From the product of step 8: 6-Hydroxymethyl-7,8-dihydropterin diphosphate <=> Dihydropteroate. 6-Hydroxymethyl-7,8-dihydropterin diphosphate + 4-Aminobenzoate <=> Diphosphate + Dihydropteroate (R03067, EC 2.5.1.15). Catalysed by dihydropteroate synthase: ADJ74_07540.
(11) Dihydropteroate <=> Dihydrofolate. ATP + Dihydropteroate + L-Glutamate <=> ADP + Orthophosphate + Dihydrofolate (R02237, EC 6.3.2.12, 6.3.2.17). Catalysed by dihydrofolate synthase / folylpolyglutamate synthase: ADJ74_02525.
(12) Dihydrofolate <=> Tetrahydrofolate. Reaction R00936 or R00939. No gene is listed for this step.

## Riboflavin biosynthesis, plants and bacteria, GTP => riboflavin/FMN/FAD (module M00125, partly present)
(1) GTP <=> 2,5-Diamino-6-(5-phospho-D-ribosylamino)pyrimidin-4(3H)-one. GTP + 4 H2O <=> Formate + 2,5-Diamino-6-(5-phospho-D-ribosylamino)pyrimidin-4(3H)-one + 2 Orthophosphate (R00425, EC 3.5.4.25). Catalysed by 3,4-dihydroxy 2-butanone 4-phosphate synthase / GTP cyclohydrolase II: ADJ74_06470.
(2) 2,5-Diamino-6-(5-phospho-D-ribosylamino)pyrimidin-4(3H)-one <=> 5-Amino-6-(5'-phosphoribosylamino)uracil. 2,5-Diamino-6-(5-phospho-D-ribosylamino)pyrimidin-4(3H)-one + H2O <=> 5-Amino-6-(5'-phosphoribosylamino)uracil + Ammonia (R03459, EC 3.5.4.26). Catalysed by diaminohydroxyphosphoribosylaminopyrimidine deaminase / 5-amino-6-(5-phosphoribosylamino)uracil reductase: ADJ74_06460.
(3) 5-Amino-6-(5'-phosphoribosylamino)uracil <=> 5-Amino-6-(5'-phospho-D-ribitylamino)uracil. 5-Amino-6-(5'-phospho-D-ribitylamino)uracil + NADP+ <=> 5-Amino-6-(5'-phosphoribosylamino)uracil + NADPH + H+ (R03458, EC 1.1.1.193). Catalysed by diaminohydroxyphosphoribosylaminopyrimidine deaminase / 5-amino-6-(5-phosphoribosylamino)uracil reductase: ADJ74_06460.
(4) 5-Amino-6-(5'-phospho-D-ribitylamino)uracil <=> 5-Amino-6-(1-D-ribitylamino)uracil. Reaction R07280. No gene is listed for this step.
(5) New starting compound: D-Ribulose 5-phosphate <=> L-3,4-Dihydroxybutan-2-one 4-phosphate. D-Ribulose 5-phosphate <=> L-3,4-Dihydroxybutan-2-one 4-phosphate + Formate (R07281, EC 4.1.99.12). Catalysed by 3,4-dihydroxy 2-butanone 4-phosphate synthase / GTP cyclohydrolase II: ADJ74_06470.
(6) 5-Amino-6-(1-D-ribitylamino)uracil + L-3,4-Dihydroxybutan-2-one 4-phosphate <=> 6,7-Dimethyl-8-(D-ribityl)lumazine. 5-Amino-6-(1-D-ribitylamino)uracil + L-3,4-Dihydroxybutan-2-one 4-phosphate <=> 6,7-Dimethyl-8-(D-ribityl)lumazine + 2 H2O + Orthophosphate (R04457, EC 2.5.1.78). Catalysed by 6,7-dimethyl-8-ribityllumazine synthase: ribH (ADJ74_06480).
(7) 6,7-Dimethyl-8-(D-ribityl)lumazine <=> Riboflavin. 2 6,7-Dimethyl-8-(D-ribityl)lumazine <=> Riboflavin + 5-Amino-6-(1-D-ribitylamino)uracil (R00066, EC 2.5.1.9). Catalysed by riboflavin synthase: ADJ74_06465.
(8) Riboflavin <=> FMN. ATP + Riboflavin <=> ADP + FMN (R00549, EC 2.7.1.26). Catalysed by riboflavin kinase / FMN adenylyltransferase: ADJ74_09935.
(9) FMN <=> FAD. ATP + FMN <=> Diphosphate + FAD (R00161, EC 2.7.7.2). Catalysed by riboflavin kinase / FMN adenylyltransferase: ADJ74_09935.

## KDO2-lipid A biosynthesis, Raetz pathway, LpxL-LpxM type (module M00060, partly present)
(1) UDP-N-acetyl-alpha-D-glucosamine <=> UDP-3-O-(3-hydroxytetradecanoyl)-N-acetylglucosamine. (3R)-3-Hydroxytetradecanoyl-[acyl-carrier protein] + UDP-N-acetyl-alpha-D-glucosamine <=> Acyl-carrier protein + UDP-3-O-(3-hydroxytetradecanoyl)-N-acetylglucosamine (R04567, EC 2.3.1.129). Catalysed by UDP-N-acetylglucosamine acyltransferase: ADJ74_06220.
(2) UDP-3-O-(3-hydroxytetradecanoyl)-N-acetylglucosamine <=> UDP-3-O-(3-hydroxytetradecanoyl)-D-glucosamine. UDP-3-O-(3-hydroxytetradecanoyl)-N-acetylglucosamine + H2O <=> UDP-3-O-(3-hydroxytetradecanoyl)-D-glucosamine + Acetate (R04587, EC 3.5.1.108). Catalysed by UDP-3-O-[3-hydroxymyristoyl] N-acetylglucosamine deacetylase: ADJ74_06210.
(3) UDP-3-O-(3-hydroxytetradecanoyl)-D-glucosamine <=> UDP-2,3-bis(3-hydroxytetradecanoyl)glucosamine. UDP-3-O-(3-hydroxytetradecanoyl)-D-glucosamine + (3R)-3-Hydroxytetradecanoyl-[acyl-carrier protein] <=> UDP-2,3-bis(3-hydroxytetradecanoyl)glucosamine + Acyl-carrier protein (R04550, EC 2.3.1.191). Catalysed by UDP-3-O-[3-hydroxymyristoyl] glucosamine N-acyltransferase: ADJ74_02180.
(4) UDP-2,3-bis(3-hydroxytetradecanoyl)glucosamine <=> Lipid X. UDP-2,3-bis(3-hydroxytetradecanoyl)glucosamine + H2O <=> UMP + Lipid X (R04549, EC 3.6.1.54). Catalysed by UDP-2,3-diacylglucosamine hydrolase: ADJ74_06225.
(5) UDP-2,3-bis(3-hydroxytetradecanoyl)glucosamine + Lipid X <=> Lipid A disaccharide. UDP-2,3-bis(3-hydroxytetradecanoyl)glucosamine + Lipid X <=> UDP + Lipid A disaccharide (R04606, EC 2.4.1.182). Catalysed by lipid-A-disaccharide synthase: ADJ74_06230.
(6) Lipid A disaccharide <=> 2,3,2'3'-Tetrakis(3-hydroxytetradecanoyl)-D-glucosaminyl-1,6-beta-D-glucosamine 1,4'-bisphosphate. Reaction R04657. No gene is listed for this step.
